Lu2021_Ylipolytica_MODEL2109130007 (rpazuki/Organisms-Of-Interest): Reactions with no subsystem (part 10 of 11)
Organism: an organism or community that the file does not name
1780 reactions and 391 genes.

- UDP-N-acetyl-alpha-D-glucosamine + 1-phosphatidyl-1D-myo-inositol <=> H+ + UDP + G00143 in the endoplasmic reticulum. Phosphatidylinositol N-acetylglucosaminyltransferase subunit GPI19 (GPI-GlcNAc transferase complex subunit GPI19) (GPI-GnT subunit GPI19) (EC 2.4.1.198), encoded by YDR437W and YGR216C and YPL076W and YPL175W. KEGG R05916; MetaNetX MNXR109940. added after new annotation (PR #142)
- GDP-alpha-D-mannose + G00003 <=> H+ + GDP + G00004 in the endoplasmic reticulum. Alpha-1,3/1,6-mannosyltransferase ALG2 (EC 2.4.1.132) (EC 2.4.1.257) (Asparagine-linked glycosylation protein 2) (GDP-Man:Man(1)GlcNAc(2)-PP-Dol alpha-1,3-mannosyltransferase) (GDP-Man:Man(1)GlcNAc(2)-PP-dolichol mannosyltransferase) (GDP-Man:Man(2)GlcNAc(2)-PP-Dol alpha-1,6-mannosyltransferase), encoded by YGL065C. KEGG R05973; MetaNetX MNXR109280. added after new annotation (PR #142)
- GDP-alpha-D-mannose + G00004 <=> H+ + GDP + G00005 in the endoplasmic reticulum. GDP-D-mannose:D-Man-alpha-(1->3)-D-Man-beta-(1->4)-D-GlcNAc-beta-(1->4)-D-GlcNAc-diphosphodolichol alpha-6-mannosyltransferase (EC 2.4.1.132, 2.4.1.257), encoded by YGL065C. KEGG R06238; MetaNetX MNXR110084. added after new annotation (PR #142)
- 2 GDP-alpha-D-mannose + G00005 <=> 2 H+ + 2 GDP + G10526 in the endoplasmic reticulum. GDP-mannose:glycolipid 1,2-alpha-D-mannosyltransferase (EC 2.4.1.131), encoded by YNL048W. KEGG R06127; MetaNetX MNXR110030. added after new annotation (PR #142)
- 2 GDP-alpha-D-mannose + G10526 <=> 2 H+ + 2 GDP + G00006 in the endoplasmic reticulum. GDP-mannose:glycolipid 1,2-alpha-D-mannosyltransferase (EC 2.4.1.131), encoded by YNL048W. KEGG R06128; MetaNetX MNXR110031. added after new annotation (PR #142)
- H2O + 2-O-(6-phospho-alpha-D-mannosyl)-D-glycerate => D-mannose 6-phosphate + D-Glycerate in the vacuole. 2-O-(6-phospho-alpha-D-mannosyl)-D-glycerate 6-phosphomannohydrolase (EC 3.2.1.24), encoded by YGL156W. KEGG R09645; MetaNetX MNXR101397. added after new annotation (PR #142)
- D-mannose 6-phosphate [cytoplasm] <=> D-mannose 6-phosphate [vacuole]. D-mannose 6-phosphate transport, no gene assigned. added after Gapfilling (PR #185); MNXR101385
- H2O + alpha-D-mannoside => alpha-D-mannopyranose + non glycosylated sugar acceptor in the vacuole. Alpha-mannosidase (EC 3.2.1.24) (Alpha-D-mannoside mannohydrolase), encoded by YGL156W. added after new annotation (PR #142)
- NADH + 2 oxygen + 2 nitric oxide => H+ + NAD + 2 nitrate in the cytoplasm. nitric oxide, NADPH2:oxygen oxidoreductase (EC 1.14.12.17), encoded by YGR234W. KEGG R05725; MetaNetX MNXR101997. added after new annotation (PR #142)
- nitrate [cytoplasm] <=> nitrate [extracellular]. nitrate transport via diffusion (extracellular to periplasm), no gene assigned. MetaNetX MNXR101992. added after Gapfilling;
- NADPH + 2 oxygen + 2 nitric oxide => H+ + NADP(+) + 2 nitrate in the cytoplasm. Flavohemoprotein (EC 1.14.12.17) (Flavohemoglobin) (Hemoglobin-like protein) (Nitric oxide dioxygenase) (NO oxygenase) (NOD), encoded by YGR234W. KEGG R05725; MetaNetX MNXR101997. added after new annotation (PR #142)
- ATP + H+ + (R)-Lipoate => diphosphate + Lipoyl-AMP in the cytoplasm. Putative lipoate-protein ligase A (EC 6.3.1.20) (Altered inheritance rate of mitochondria protein 22), encoded by YJL046W. KEGG R07770; MetaNetX MNXR101081. added after new annotation (PR #142)
- ATP + (R)-Lipoate + Apoprotein => AMP + diphosphate + Protein N6-(lipoyl)lysine in the cytoplasm. [lipoyl-carrier protein]-L-lysine:lipoate ligase (AMP-forming) (EC 6.3.1.20), encoded by YJL046W. KEGG R11143; MetaNetX MNXR114442. added after new annotation (PR #142)
- H2O + ribonucleoside 5'-triphosphate => diphosphate + H+ + ribonucleoside 5'-phosphate in the cytoplasm. nucleoside-triphosphate diphosphohydrolase (EC 3.6.1.9), encoded by YJR069C. KEGG R01532; MetaNetX MNXR107043. added after new annotation (PR #142)
- H2O + 2'-deoxyribonucleoside 5'-triphosphate <=> diphosphate + H+ + 2'-deoxyribonucleoside 5'-phosphate in the cytoplasm. Inosine triphosphate pyrophosphatase (ITPase) (Inosine triphosphatase) (EC 3.6.1.9) (Hydroxylaminopurine sensitivity protein 1) (Non-canonical purine NTP pyrophosphatase) (Non-standard purine NTP pyrophosphatase) (Nucleoside-triphosphate diphosphatase) (Nucleoside-triphosphate pyrophosphatase) (NTPase), encoded by YJR069C. added after new annotation (PR #142)
- 2 H+ + 2 superoxide <=> hydrogen peroxide + oxygen in the cytoplasm. superoxide:superoxide oxidoreductase (EC 1.15.1.1), encoded by YJR104C. KEGG R00275; MetaNetX MNXR104498. added after new annotation (PR #142)
- FMNH2 + oxygen + Ethylnitronate => acetaldehyde + FMN + 2 H+ + H2O + Nitrite in the cytoplasm. ethylnitronate:oxygen 2-oxidoreductase (nitrite-forming) (EC 1.13.12.16), encoded by YJR149W. KEGG R00025; MetaNetX MNXR106342. added after new annotation (PR #142)
- Acyl-CoA + 1-acyl-sn-glycerol 3-phosphate <=> CoA + 1,2-diacyl-sn-glycerol 3-phosphate in the endoplasmic reticulum. acyl-CoA:sn-glycerol-3-phosphate 1-O-acyltransferase (EC 2.3.1.51), encoded by YPR139C. KEGG R00851; MetaNetX MNXR106715. added after new annotation (PR #142)
- ammonium + ATP + Peptide diphthine => AMP + diphosphate + H+ + Peptide diphthamide in the cytoplasm. diphthine:ammonia ligase (AMP-forming) (EC 6.3.1.14), encoded by YLR143W. KEGG R03613; MetaNetX MNXR108295. added after new annotation (PR #142)
- H+ + H2O + 8-oxo-dGTP <=> diphosphate + 8-oxo-dGMP in the peroxisome. 8-oxo-dGTP diphosphohydrolase (EC 3.6.1.55), encoded by YLR151C. KEGG R09832; MetaNetX MNXR113234. added after new annotation (PR #142)
- ATP + alpha-D-Glucose => ADP + H+ + alpha-D-Glucose 6-phosphate in the cytoplasm. ATP:alpha-D-glucose 6-phosphotransferase (EC 2.7.1.1), encoded by YLR446W. KEGG R01786; MetaNetX MNXR100284. added after new annotation (PR #142)
- alpha-D-Glucose 6-phosphate <=> beta-D-Glucose 6-phosphate in the cytoplasm. alpha-D-Glucose 6-phosphate ketol-isomerase (EC 5.1.3.15), encoded by YMR099C. KEGG R02739; MetaNetX MNXR99911. added after new annotation (PR #142)
- ATP + beta-D-Fructose => ADP + H+ + beta-D-Fructose 6-phosphate in the cytoplasm. ATP:D-fructose 6-phosphotransferase (EC 2.7.1.1), encoded by YLR446W. KEGG R03920; MetaNetX MNXR95167. added after new annotation (PR #142)
- H2O + indol-3-ylacetaldehyde + NAD => 2 H+ + indole-3-acetate + NADH in the cytoplasm. Indole-3-acetaldehyde:NAD+ oxidoreductase (EC 1.2.1.3), encoded by YMR110C or YMR110C or YMR110C or YMR110C. KEGG R02678; MetaNetX MNXR95744. added after new annotation (PR #142)
- indole-3-acetate [cytoplasm] <=> indole-3-acetate [mitochondrion]. indole-3-acetate transport, no gene assigned. MetaNetX MNXR100833.
- H2O + NAD + 2-Propynal <=> 2 H+ + NADH + Propynoate in the cytoplasm. 2-Propyn-1-al:NAD+ oxidoreductase (EC 1.2.1.3), encoded by YMR110C or YMR110C or YMR110C or YMR110C. KEGG R02940; MetaNetX MNXR107839. added after new annotation (PR #142)
- 2 H2O + NAD + D-Glucuronolactone <=> 3 H+ + NADH + D-Glucarate in the cytoplasm. D-Glucuronolactone:NAD+ oxidoreductase (EC 1.2.1.3), encoded by YMR110C or YMR110C or YMR110C or YMR110C. KEGG R02957; MetaNetX MNXR95753. added after new annotation (PR #142)
- H2O + NAD + 4-Trimethylammoniobutanal <=> H+ + NADH + 4-Trimethylammoniobutanoate in the cytoplasm. 4-Trimethylammoniobutanal:NAD+ 1-oxidoreductase; 4-Trimethylammoniobutanal:NAD+ oxidoreductase (EC 1.2.1.3), encoded by YMR110C or YMR110C or YMR110C or YMR110C. KEGG R03283; MetaNetX MNXR108074. added after new annotation (PR #142)
- H2O + NAD + Imidazole-4-acetaldehyde <=> H+ + NADH + Imidazole-4-acetate in the cytoplasm. Imidazole acetaldehyde:NAD+ oxidoreductase (EC 1.2.1.3), encoded by YMR110C or YMR110C or YMR110C or YMR110C. KEGG R04065; MetaNetX MNXR95745. added after new annotation (PR #142)
- H2O + NAD + 3alpha,7alpha-Dihydroxy-5beta-cholestan-26-al <=> 2 H+ + NADH + 3alpha,7alpha-Dihydroxy-5beta-cholestanate in the cytoplasm. 3alpha,7alpha-Dihydroxy-5beta-cholestan-26-al:NAD+ oxidoreductase (EC 1.2.1.3), encoded by YMR110C or YMR110C or YMR110C or YMR110C. KEGG R04506; MetaNetX MNXR108934. added after new annotation (PR #142)
- H2O + NAD + 5-Hydroxyindoleacetaldehyde <=> H+ + NADH + 5-Hydroxyindoleacetate in the cytoplasm. 5-Hydroxyindoleacetaldehyde:NAD+ oxidoreductase (EC 1.2.1.3), encoded by YMR110C or YMR110C or YMR110C or YMR110C. KEGG R04903; MetaNetX MNXR109205. added after new annotation (PR #142)
- H2O + NAD + N4-Acetylaminobutanal <=> 2 H+ + NADH + 4-Acetamidobutanoate in the cytoplasm. N4-Acetylaminobutanal:NAD+ oxidoreductase (EC 1.2.1.3), encoded by YMR110C or YMR110C or YMR110C or YMR110C. KEGG R05050; MetaNetX MNXR101805. added after new annotation (PR #142)
- H2O + trans-3-Chloroallyl aldehyde <=> 2 H+ + trans-3-Chloroacrylic acid in the cytoplasm. Fatty aldehyde dehydrogenase HFD1 (EC 1.2.1.3), encoded by YMR110C or YMR110C or YMR110C or YMR110C. KEGG R05237; MetaNetX MNXR109413. added after new annotation (PR #142)
- H2O + cis-3-Chloroallyl aldehyde <=> 2 H+ + cis-3-Chloroacrylic acid in the cytoplasm. Fatty aldehyde dehydrogenase HFD1 (EC 1.2.1.3), encoded by YMR110C or YMR110C or YMR110C or YMR110C. KEGG R05238; MetaNetX MNXR109414. added after new annotation (PR #142)
- H2O + NAD + Chloroacetaldehyde <=> H+ + NADH + Chloroacetic acid in the cytoplasm. Chloroacetaldehyde:NAD+ oxidoreductase (EC 1.2.1.3), encoded by YMR110C or YMR110C or YMR110C or YMR110C. KEGG R05286; MetaNetX MNXR109457. added after new annotation (PR #142)
- H2O + NAD + Perillyl aldehyde <=> H+ + NADH + Perillic acid in the cytoplasm. Aldehyde:NAD+ oxidoreductase (EC 1.2.1.3), encoded by YMR110C or YMR110C or YMR110C or YMR110C. KEGG R06366; MetaNetX MNXR110183. added after new annotation (PR #142)
- H2O + NAD + 2-trans,6-trans-Farnesal <=> H+ + NADH + Farnesoic acid in the cytoplasm. farnesal:NAD+ oxidoreductase (EC 1.2.1.3), encoded by YMR110C or YMR110C or YMR110C or YMR110C. KEGG R08146; MetaNetX MNXR111724. added after new annotation (PR #142)
- H2O [endoplasmic reticulum membrane] + ATP [endoplasmic reticulum membrane] + phospholipid [endoplasmic reticulum membrane] => H+ [endoplasmic reticulum membrane] + phosphate [endoplasmic reticulum membrane] + phospholipid [Golgi membrane] + ADP [endoplasmic reticulum membrane]. Probable phospholipid-transporting ATPase DNF3 (EC 3.6.3.1) (Aminophospholipid translocase) (APT) (Phospholipid translocase) (PLT), encoded by YMR162C. added after new annotation (PR #142)
- H2O + 1-oleoyl-sn-glycerol => glycerol + H+ + oleate in the cytoplasm. Putative esterase YMR210W (EC 3.1.1.-), encoded by YMR210W. added after new annotation (PR #142)
- S-sulfanyl-[L-cysteine desulfurase] + [disordered-form [Fe-S] cluster scaffold protein] => S-sulfanyl-[cysteine desulfurase]-[disordered-form scaffold protein] complex in the mitochondrion. Iron sulfur cluster assembly protein 2, mitochondrial (Iron sulfur cluster scaffold protein 2), encoded by YPL135W. added after new annotation (PR #142)
- chitin + H2O <=> N-Acetyl-D-glucosamine in the cytoplasm. [1,4-(N-Acetyl-beta-D-glucosaminyl)]n glycanohydrolase (EC 3.2.1.14), encoded by YDR371W or YLR286C. KEGG R01206; MetaNetX MNXR106866. added after new annotation (PR #142)
- H2O + polyphosphate <=> H+ + 2 phosphate in the cytoplasm. Polyphosphate phosphohydrolase (EC 3.6.1.10, 3.6.1.-, 3.6.1.11), encoded by YHR201C or YDR452W. KEGG R03042; MetaNetX MNXR107906. added after new annotation (PR #142)
- ATP [mitochondrion] + H2O [mitochondrion] + porphyrin [mitochondrion] <=> ADP [mitochondrion] + H+ [mitochondrion] + phosphate [mitochondrion] + porphyrin [cytoplasm]. Iron-sulfur clusters transporter ATM1, mitochondrial, encoded by YMR301C. added after new annotation (PR #142)
- UDP-N-acetyl-alpha-D-glucosamine [endoplasmic reticulum] <=> UDP-N-acetyl-alpha-D-glucosamine [Golgi]. UDP-N-acetylglucosamine transporter YEA4, encoded by YEL004W. added after new annotation (PR #142)
- UDP-N-acetyl-alpha-D-glucosamine [cytoplasm] <=> UDP-N-acetyl-alpha-D-glucosamine [Golgi]. UDP-N-acetyl-alpha-D-glucosamine transport, no gene assigned. added after Gapfilling (PR #185); MNXR105021
- glycerol 2-phosphate(2-) [extracellular] <=> glycerol 2-phosphate(2-) [cytoplasm]. glycerol 2-phosphate(2-) transport, no gene assigned. MetaNetX MNXR98598. added after the Biolog update (PR #149); bigg:EX_glyc2p_e;glycerol 2-phosphate(2-)_P Source
- H2O + glycerol 2-phosphate(2-) => glycerol + phosphate in the cytoplasm. Glycerol-2-phosphate phosphohydrolase (EC 3.1.3.19), no gene assigned. KEGG R01043; MetaNetX MNXR99852. added after the Biolog update (PR #149); rhea:13105;glycerol 2-phosphate(2-)_P Source
- H+ [extracellular] + O-phospho-L-threonine [extracellular] <=> H+ [cytoplasm] + O-phospho-L-threonine [cytoplasm]. L-Threonine phosphate transport in via proton symport, no gene assigned. MetaNetX MNXR136678. added after the Biolog update (PR #149); seed:rxn11407;O-phospho-L-threonine_P Source
- H2O + O-phospho-L-threonine => L-threonine + phosphate in the cytoplasm. acid phosphatase / phosphotransferase (EC 3.1.3.-), no gene assigned. MetaNetX MNXR103332. added after the Biolog update (PR #149); rhea:30579;O-phospho-L-threonine_P Source
- H+ [extracellular] + guanosine 2'-monophosphate [extracellular] <=> H+ [cytoplasm] + guanosine 2'-monophosphate [cytoplasm]. Guanosine transport via proton symport, no gene assigned. added after the Biolog update (PR #149); guanosine 2'-monophosphate_P Source
- H2O + guanosine 2'-monophosphate => guanosine + phosphate in the cytoplasm. alkaline phosphatase (EC 3.1.3.-), no gene assigned. MetaNetX MNXR118732. added after the Biolog update (PR #149); metacyc:RXN-14512;guanosine 2'-monophosphate_P Source
- H+ [extracellular] + 3'-GMP [extracellular] <=> H+ [cytoplasm] + 3'-GMP [cytoplasm]. Guanosine transport via proton symport(for 3'-GMP), no gene assigned. added after the Biolog update (PR #149); 3'-GMP_P Source
- H2O + 3'-GMP => guanosine + phosphate in the cytoplasm. Guanosine 3'-phosphate phosphohydrolase (EC 3.1.3.6), no gene assigned. KEGG R02148; MetaNetX MNXR94936. added after the Biolog update (PR #149); rhea:27862;3'-GMP_P Source
- H+ [extracellular] + 2-phosphoglycolate [extracellular] <=> H+ [cytoplasm] + 2-phosphoglycolate [cytoplasm]. 2-Phosphoglycolate transport in/out via proton symport, no gene assigned. MetaNetX MNXR94822. added after the Biolog update (PR #149); seed:rxn05473;2-phosphoglycolate_P Source
- cysteamine S-phosphate [extracellular] <=> cysteamine S-phosphate [cytoplasm]. cysteamine S-phosphate transport via proton symport, no gene assigned. added after the Biolog update (PR #149); cysteamine S-phosphate_P Source
- H2O + cysteamine S-phosphate => phosphate + cysteamine in the cytoplasm. alkaline phosphatase (EC 3.1.3.-), no gene assigned. MetaNetX MNXR118734. added after the Biolog update (PR #149); rhea:37251;cysteamine S-phosphate_P Source
- oxygen + cysteamine => H+ + hypotaurine in the cytoplasm. Cysteamine:oxygen oxidoreductase (EC 1.13.11.19), no gene assigned. KEGG R02467; MetaNetX MNXR107528. added after the Biolog update (PR #149); rhea:14409;cysteamine S-phosphate_P Source
- H2O + NAD + hypotaurine => H+ + NADH + taurine in the cytoplasm. hypotaurine:NAD+ oxidoreductase (EC 1.8.1.3), no gene assigned. KEGG R01681; MetaNetX MNXR107116. added after the Biolog update (PR #149); rhea:17385;cysteamine S-phosphate_P Source
- taurine [cytoplasm] <=> taurine [extracellular]. taurine transport, no gene assigned. PMID 8293962. MetaNetX MNXR104733.
- H+ [extracellular] + cysteamine [extracellular] <=> H+ [cytoplasm] + cysteamine [cytoplasm]. Cysteamine transport via proton antiport, no gene assigned. MetaNetX MNXR137130. added after the Biolog update (PR #149); seed:rxn12622;cysteamine S-phosphate_P Source
- H+ [extracellular] + uridine 2'-phosphate [extracellular] <=> H+ [cytoplasm] + uridine 2'-phosphate [cytoplasm]. Uridine 2'-phosphate transport in via proton symport, no gene assigned. MetaNetX MNXR136675. added after the Biolog update (PR #149); seed:rxn11403;uridine 2'-phosphate_P Source
- H2O + uridine 2'-phosphate => phosphate + uridine in the cytoplasm. alkaline phosphatase (EC 3.1.3.-), no gene assigned. MetaNetX MNXR118730. added after the Biolog update (PR #149); rhea:37355;uridine 2'-phosphate_P Source
- H+ [extracellular] + 3'-UMP [extracellular] <=> H+ [cytoplasm] + 3'-UMP [cytoplasm]. 3'-UMP transport in via proton symport, no gene assigned. MetaNetX MNXR94982. added after the Biolog update (PR #149); seed:rxn05480;3'-UMP_P Source
- H2O + 3'-UMP => phosphate + uridine in the cytoplasm. Uridine 3'-monophosphate phosphohydrolase (EC 3.1.3.6), no gene assigned. KEGG R01877; MetaNetX MNXR94932. added after the Biolog update (PR #149); rhea:27890;3'-UMP_P Source
- H+ [extracellular] + Gly-Met [extracellular] <=> H+ [cytoplasm] + Gly-Met [cytoplasm]. Gly-Met transport via proton symport, encoded by YJR152W or YKR093W or YKR093W or YJR152W or YKR093W or YJR152W or YKR093W or YJR152W or YKR093W or YKR093W or YJR152W. MetaNetX MNXR137072. added after the Biolog update (PR #149); seed:rxn12552;Gly-Met_N Source
- H+ [cytoplasm] + Gly-Met [cytoplasm] <=> H+ [vacuole] + Gly-Met [vacuole]. Gly-Met transport via proton symport, no gene assigned. MetaNetX MNXR137072. added after the Biolog update (PR #149); seed:rxn12552;Gly-Met_N Source
- H2O + Gly-Met => L-methionine + L-glycine in the vacuole. dipeptidase (EC 3.4.13.18), no gene assigned. MetaNetX MNXR123343. added after the Biolog update (PR #149); rhea:37323;Gly-Met_N Source
- H+ [extracellular] + N-phosphocreatine [extracellular] <=> H+ [cytoplasm] + N-phosphocreatine [cytoplasm]. N-phosphocreatine transport, no gene assigned. added after the Biolog update (PR #149); N-phosphocreatine_P Source
- N-phosphocreatine => phosphate + creatinine in the cytoplasm. R07420, no gene assigned. KEGG R07420; MetaNetX MNXR111061. added after the Biolog update (PR #149); seed:rxn05129;N-phosphocreatine_P Source
- H+ [extracellular] + creatinine [extracellular] <=> H+ [cytoplasm] + creatinine [cytoplasm]. creatinine transport, no gene assigned. added after the Biolog update (PR #149); N-phosphocreatine_P Source
- H+ [extracellular] + N(omega)-phospho-L-arginine [extracellular] <=> H+ [cytoplasm] + N(omega)-phospho-L-arginine [cytoplasm]. L-arginine phosphate transport in/out via proton symport, no gene assigned. MetaNetX MNXR95947. added after the Biolog update (PR #149); seed:rxn05502;N(omega)-phospho-L-arginine_P Source
- H+ [extracellular] + triphosphate [extracellular] <=> H+ [cytoplasm] + triphosphate [cytoplasm]. Tripolyphosphate transport in via proton symport, no gene assigned. MetaNetX MNXR135003. added after the Biolog update (PR #149); seed:rxn05717;triphosphate_P Source
- H2O + triphosphate => diphosphate + phosphate in the cytoplasm. Triphosphate phosphohydrolase (EC 3.6.1.25), encoded by YHR201C or YDR452W. KEGG R00138; MetaNetX MNXR103069. added after the Biolog update (PR #149); rhea:14157;triphosphate_P Source
- H+ [extracellular] + cytidine 2'-phosphate [extracellular] <=> H+ [cytoplasm] + cytidine 2'-phosphate [cytoplasm]. Cytidine- 2'- Monophosphate transport in via proton symport, no gene assigned. MetaNetX MNXR135010. added after the Biolog update (PR #149); seed:rxn05724;cytidine 2'-phosphate_P Source
- H2O + cytidine 2'-phosphate => cytidine + phosphate in the cytoplasm. alkaline phosphatase (EC 3.1.3.-), no gene assigned. MetaNetX MNXR118731. added after the Biolog update (PR #149); rhea:37351;cytidine 2'-phosphate_P Source
- H+ [extracellular] + 2',3'-cyclic UMP [extracellular] <=> H+ [cytoplasm] + 2',3'-cyclic UMP [cytoplasm]. 2',3'-Cyclic UMP transport in via proton symport, no gene assigned. MetaNetX MNXR136674. added after the Biolog update (PR #149); seed:rxn11402;2',3'-cyclic UMP_P Source
- H2O + 2',3'-cyclic UMP => H+ + uridine 2'-phosphate in the cytoplasm. cyclic phosphodiesterase (EC 3.1.4.37), no gene assigned. MetaNetX MNXR117327. added after the Biolog update (PR #149); rhea:37239;2',3'-cyclic UMP_P Source
- 3'-AMP [extracellular] <=> 3'-AMP [cytoplasm]. 3AMP transport via diffusion (extracellular to periplasm), no gene assigned. MetaNetX MNXR94857. added after the Biolog update (PR #149); seed:rxn07973;3'-AMP_P Source
- H2O + 3'-AMP => adenosine + phosphate in the cytoplasm. adenosine 3'-phosphate phosphohydrolase (EC 3.1.3.6), no gene assigned. KEGG R01562; MetaNetX MNXR94935. added after the Biolog update (PR #149); rhea:27898;3'-AMP_P Source
- H+ [extracellular] + 6-O-alpha-D-glucopyranosyl-D-fructofuranose [extracellular] <=> H+ [cytoplasm] + 6-O-alpha-D-glucopyranosyl-D-fructofuranose [cytoplasm]. Palatinose transport in via proton symport, no gene assigned. MetaNetX MNXR102339. added after the Biolog update (PR #149); seed:rxn05629;6-O-alpha-D-glucopyranosyl-D-fructofuranose_C Source
- H2O + 6-O-alpha-D-glucopyranosyl-D-fructofuranose => D-fructose + D-glucose in the cytoplasm. alpha-glucosidase (EC 3.2.1.20), no gene assigned. MetaNetX MNXR130717. added after the Biolog update (PR #149); sabiork:11700;6-O-alpha-D-glucopyranosyl-D-fructofuranose_C Source
- D-fructose [cytoplasm] <=> D-fructose [vacuole]. Probable metabolite transport protein YBR241C, encoded by YBR241C. added after new annotation (PR #142)
- ATP + D-fructose => ADP + H+ + beta-D-Fructose 6-phosphate in the cytoplasm. ATP:D-fructose 6-phosphotransferase (EC 2.7.1.1), encoded by YLR446W. KEGG R00867; MetaNetX MNXR100614. added after new annotation (PR #142)
- H+ [extracellular] + N-acetyl-L-cysteine [extracellular] <=> H+ [cytoplasm] + N-acetyl-L-cysteine [cytoplasm]. Acetylcysteine transport via proton symport, no gene assigned. MetaNetX MNXR137052. added after the Biolog update (PR #149); seed:rxn12528;N-acetyl-L-cysteine_S Source
- tetrathionate [extracellular] <=> tetrathionate [cytoplasm]. etrathionate transport via diffusion, no gene assigned. MetaNetX MNXR104796. added after the Biolog update (PR #149); bigg:TETtex;tetrathionate_S Source
- 2 ferricytochrome c [mitochondrion] + tetrathionate [cytoplasm] <=> 2 ferrocytochrome c [mitochondrion] + 2 thiosulfate [cytoplasm]. thiosulfate:ferricytochrome-c oxidoreductase (EC 1.8.2.2), no gene assigned. MetaNetX MNXR106345. added after the Biolog update (PR #149); R00029;tetrathionate_S Source
- thiosulfate [extracellular] <=> thiosulfate [cytoplasm]. thiosulfate transport, no gene assigned. MetaNetX MNXR104966. added after the Biolog update (PR #149); rhea:32807;thiosulfate_S Source
- thiosulfate [cytoplasm] <=> thiosulfate [mitochondrion]. thiosulfate transport, no gene assigned. added after Gapfilling (PR #185); MNXR104966
- H+ [extracellular] + 5-dehydro-D-gluconate [extracellular] <=> H+ [cytoplasm] + 5-dehydro-D-gluconate [cytoplasm]. 5-Dehydro-D-gluconate transport via proton symport, no gene assigned. MetaNetX MNXR95066. added after the Biolog update (PR #149); rhea:28819;5-dehydro-D-gluconate_C Source
- H+ + NADPH + 5-dehydro-D-gluconate => NADP(+) + D-gluconate in the cytoplasm. D-Gluconate:NADP+ 5-oxidoreductase (EC 1.1.1.-, 1.1.1.69), encoded by Yarrowia_lipolytica@Seq_237. KEGG R01740; MetaNetX MNXR95065. added after the Biolog update (PR #149); rhea:23936;5-dehydro-D-gluconate_C Source
- ATP + D-gluconate => 6-phospho-D-gluconate + ADP + H+ in the cytoplasm. ATP:D-Gluconate 6-phosphotransferase (EC 2.7.1.12), encoded by YDR248C. KEGG R01737; MetaNetX MNXR100390. added after new annotation (PR #142)
- H+ [extracellular] + 6-phospho-D-gluconate [extracellular] <=> 6-phospho-D-gluconate [cytoplasm] + H+ [cytoplasm]. 6-Phospho-D-gluconate transport in/out via proton symport, no gene assigned. MetaNetX MNXR95102. added after the Biolog update (PR #149); seed:rxn05482;6-phospho-D-gluconate_P Source
- 6-phospho-D-gluconate + ADP + H+ => ATP + D-gluconate in the cytoplasm. ATP:D-Gluconate 6-phosphotransferase (EC 2.7.1.12), no gene assigned. KEGG R01737; MetaNetX MNXR100390. metabolites observed in metabolomics data (PR #156)
- H+ [cytoplasm] + D-gluconate [cytoplasm] <=> H+ [extracellular] + D-gluconate [extracellular]. D-gluconate transport via proton symport, reversible, no gene assigned. MetaNetX MNXR100209. added after Gapfilling;
- 6-phospho-D-gluconate => phosphate + D-gluconate in the cytoplasm. 6-phosphogluconate phosphatase (EC 3.1.3.-, 3.1.3.2, 3.1.3.29), no gene assigned. MetaNetX MNXR123213. metabolites observed in metabolomics data (PR #156)
- H+ [extracellular] + Ala-Asp [extracellular] <=> H+ [cytoplasm] + Ala-Asp [cytoplasm]. ala-L-asp-L transport via proton symport, encoded by YJR152W or YKR093W or YKR093W or YJR152W or YKR093W or YJR152W or YKR093W or YJR152W or YKR093W or YKR093W or YJR152W. MetaNetX MNXR137135. added after the Biolog update (PR #149); seed:rxn12628;Ala-Asp_N Source
- H+ [cytoplasm] + Ala-Asp [cytoplasm] <=> H+ [vacuole] + Ala-Asp [vacuole]. ala-L-asp-L transport via proton symport, no gene assigned. MetaNetX MNXR137135. added after the Biolog update (PR #149); seed:rxn12628;Ala-Asp_N Source
- H2O + Ala-Asp => L-aspartate + L-alanine in the vacuole. dipeptidase (EC 3.4.13.18), no gene assigned. MetaNetX MNXR123344. added after the Biolog update (PR #149); rhea:37267;Ala-Asp_N Source
- H+ [vacuole] + L-aspartate [vacuole] => H+ [cytoplasm] + L-aspartate [cytoplasm]. L-aspartate transport, encoded by YBL089W. PMID 11274162. MetaNetX MNXR96106.
- H+ [extracellular] + 2',3'-cyclic CMP [extracellular] <=> H+ [cytoplasm] + 2',3'-cyclic CMP [cytoplasm]. 2',3'-Cyclic CMP transport in via proton symport, no gene assigned. MetaNetX MNXR136673. added after the Biolog update (PR #149); seed:rxn11401;2',3'-cyclic CMP_P Source
- H2O + 2',3'-cyclic CMP => H+ + cytidine 2'-phosphate in the cytoplasm. cyclic phosphodiesterase (EC 3.1.4.37), no gene assigned. MetaNetX MNXR117326. added after the Biolog update (PR #149); rhea:41956;cytidine 2'-phosphate_P Source
- H+ [extracellular] + methyl alpha-D-glucopyranoside [extracellular] <=> H+ [cytoplasm] + methyl alpha-D-glucopyranoside [cytoplasm]. alpha-Methyl-D-glucoside transport via proton symport, no gene assigned. MetaNetX MNXR137048. added after the Biolog update (PR #149); seed:rxn12524;methyl alpha-D-glucopyranoside_C Source
- D-tagatose [extracellular] <=> D-tagatose [cytoplasm]. D-tagatose uptake via diffusion, encoded by YHR096C. MetaNetX MNXR104707. added after the Biolog update (PR #149); bigg:TAGAT_Dt;D-tagatose_C Source
- ATP + D-tagatose => ADP + H+ + D-tagatofuranose 6-phosphate in the cytoplasm. ATP:D-tagatose 6-phosphotransferase (EC 2.7.1.101), no gene assigned. MetaNetX MNXR107830. added after the Biolog update (PR #149); seed:rxn02094;D-tagatose_C Source
- H+ [extracellular] + Ala-Gln [extracellular] <=> H+ [cytoplasm] + Ala-Gln [cytoplasm]. Ala-Gln transport via proton symport, encoded by YJR152W or YKR093W or YKR093W or YJR152W or YKR093W or YJR152W or YKR093W or YJR152W or YKR093W or YKR093W or YJR152W. MetaNetX MNXR137087. added after the Biolog update (PR #149); seed:rxn12568;Ala-Gln_N Source
- H+ [cytoplasm] + Ala-Gln [cytoplasm] <=> H+ [vacuole] + Ala-Gln [vacuole]. Ala-Gln transport via proton symport, no gene assigned. MetaNetX MNXR137087. added after the Biolog update (PR #149); seed:rxn12568;Ala-Gln_N Source
- H2O + Ala-Gln => L-glutamine + L-alanine in the vacuole. cytosol nonspecific dipeptidase (EC 3.4.13.18), no gene assigned. MetaNetX MNXR123345. added after the Biolog update (PR #149); rhea:37275;Ala-Gln_N Source
- H2O + alpha-maltotriose => D-glucose + maltose in the extracellular. Maltodextrin glucosidase (maltotriose) (EC 3.2.1.20), no gene assigned. MetaNetX MNXR101619. added after the Biolog update (PR #149); seed:rxn05746;alpha-maltotriose_C Source
- H+ [extracellular] + maltose [extracellular] => H+ [cytoplasm] + maltose [cytoplasm]. maltose transport, encoded by YGR289C or YGR289C. PMID 7483839. MetaNetX MNXR101365.
- H+ [extracellular] + Ala-Thr [extracellular] <=> H+ [cytoplasm] + Ala-Thr [cytoplasm]. Ala-Thr transport via proton symport (extracellular to cytosol), encoded by YJR152W or YKR093W or YKR093W or YJR152W or YKR093W or YJR152W or YKR093W or YJR152W or YKR093W or YKR093W or YJR152W. added after the Biolog update (PR #149); Ala-Thr_N Source
- H+ [cytoplasm] + Ala-Thr [cytoplasm] <=> H+ [vacuole] + Ala-Thr [vacuole]. Ala-Thr transport via proton symport, no gene assigned. added after the Biolog update (PR #149); Ala-Thr_N Source
- H2O + Ala-Thr => L-alanine + L-threonine in the vacuole. Cytosol non-specific dipeptidase (EC 3.4.13.18), no gene assigned. MetaNetX MNXR123349. added after the Biolog update (PR #149); rhea:37299;Ala-Thr_N Source
- H+ [extracellular] + Gly-Asn [extracellular] <=> H+ [cytoplasm] + Gly-Asn [cytoplasm]. Gly-Asn transport via proton symport (extracellular to cytosol), encoded by YJR152W or YKR093W or YKR093W or YJR152W or YKR093W or YJR152W or YKR093W or YJR152W or YKR093W or YKR093W or YJR152W. added after the Biolog update (PR #149); Gly-Asn_N Source
- H+ [cytoplasm] + Gly-Asn [cytoplasm] <=> H+ [vacuole] + Gly-Asn [vacuole]. Gly-Asn transport via proton symport, no gene assigned. added after the Biolog update (PR #149); Gly-Asn_N Source
- H2O + Gly-Asn => L-asparagine + L-glycine in the vacuole. Cytosol non-specific dipeptidase (EC 3.4.13.18), no gene assigned. MetaNetX MNXR123350. added after the Biolog update (PR #149); rhea:37307;Gly-Asn_N Source
- glycerol 1-phosphate [extracellular] <=> glycerol 1-phosphate [cytoplasm]. glycerol 1-phosphate transport, no gene assigned. added after the Biolog update (PR #149); glycerol 1-phosphate_P Source
- H+ [extracellular] + O-phosphonatooxy-D-serine(2-) [extracellular] <=> H+ [cytoplasm] + O-phosphonatooxy-D-serine(2-) [cytoplasm]. D-O-Phosphoserine transport in/out via proton symport, no gene assigned. MetaNetX MNXR103244. added after the Biolog update (PR #149); seed:rxn05639;O-phosphonatooxy-D-serine(2-)_P Source
- H2O + O-phosphonatooxy-D-serine(2-) <=> phosphate + D-Serine in the cytoplasm. D-O-Phosphoserine phosphohydrolase (EC 3.1.3.3), no gene assigned. KEGG R02853; MetaNetX MNXR103265. added after the Biolog update (PR #149); rhea:24873;O-phosphonatooxy-D-serine(2-)_P Source
- H+ [extracellular] + Ala-Glu [extracellular] <=> H+ [cytoplasm] + Ala-Glu [cytoplasm]. L-alanyl-L-glutamate transport in via proton symport, encoded by YJR152W or YKR093W or YKR093W or YJR152W or YKR093W or YJR152W or YKR093W or YJR152W or YKR093W or YKR093W or YJR152W. MetaNetX MNXR101006. added after the Biolog update (PR #149); rhea:35131;Ala-Glu_N Source
- H+ [cytoplasm] + Ala-Glu [cytoplasm] <=> H+ [vacuole] + Ala-Glu [vacuole]. L-alanyl-L-glutamate transport in via proton symport, no gene assigned. MetaNetX MNXR101006. added after the Biolog update (PR #149); rhea:35131;Ala-Glu_N Source
- H2O + Ala-Glu => L-glutamate + L-alanine in the vacuole. L-alanyl-gamma-L-glutamate peptidase (EC 3.4.13.18), no gene assigned. MetaNetX MNXR101011. added after the Biolog update (PR #149); rhea:29335;Ala-Glu_N Source
- H+ [vacuole] + L-glutamate [vacuole] => H+ [cytoplasm] + L-glutamate [cytoplasm]. L-glutamate transport, encoded by YBL089W. PMID 11274162. MetaNetX MNXR100300.
- H+ [extracellular] + L-cysteate [extracellular] <=> H+ [cytoplasm] + L-cysteate [cytoplasm]. L-Cysteate transport via proton symport, no gene assigned. MetaNetX MNXR124424. added after the Biolog update (PR #149); seed:rxn12602;L-cysteate_S Source
- H2O + L-cysteate => ammonium + pyruvate + sulphite in the cytoplasm. L-cysteate bisulfite-lyase (deaminating) (EC 4.4.1.25), no gene assigned. KEGG R07634; MetaNetX MNXR111236. added after the Biolog update (PR #149); rhea:13441;L-cysteate_S Source
- H+ [extracellular] + 2-hydroxyethane-1-sulfonate [extracellular] <=> H+ [cytoplasm] + 2-hydroxyethane-1-sulfonate [cytoplasm]. 2-Hydroxyethanesulfonate transport via proton symport, no gene assigned. MetaNetX MNXR137058. added after the Biolog update (PR #149); seed:rxn12535;2-hydroxyethane-1-sulfonate_S Source
- FMNH2 + oxygen + 2-hydroxyethane-1-sulfonate => FMN + glycolaldehyde + H+ + H2O + sulphite in the cytoplasm. FMNH2-dependent alkanesulfonate monooxygenase (EC 1.14.14.5), no gene assigned. MetaNetX MNXR99485. added after the Biolog update (PR #149); rhea:29715;2-hydroxyethane-1-sulfonate_S Source
- H+ [extracellular] + 3-oxalomalate(3-) [extracellular] <=> H+ [cytoplasm] + 3-oxalomalate(3-) [cytoplasm]. 3-Oxalomalate transport via proton symport, no gene assigned. MetaNetX MNXR137067. added after the Biolog update (PR #149); seed:rxn12545;3-oxalomalate(3-)_C Source
- H+ [extracellular] + Gly-Gln [extracellular] <=> H+ [cytoplasm] + Gly-Gln [cytoplasm]. Gly-Gln transport via proton symport, encoded by YJR152W or YKR093W or YKR093W or YJR152W or YKR093W or YJR152W or YKR093W or YJR152W or YKR093W or YKR093W or YJR152W. MetaNetX MNXR137074. added after the Biolog update (PR #149); seed:rxn12555;Gly-Gln_N Source
- H+ [cytoplasm] + Gly-Gln [cytoplasm] <=> H+ [vacuole] + Gly-Gln [vacuole]. Gly-Gln transport via proton symport, no gene assigned. MetaNetX MNXR137074. added after the Biolog update (PR #149); seed:rxn12555;Gly-Gln_N Source
- H2O + Gly-Gln => L-glutamine + L-glycine in the vacuole. Cytosol non-specific dipeptidase (EC 3.4.13.18), no gene assigned. MetaNetX MNXR123351. added after the Biolog update (PR #149); rhea:37315;Gly-Gln_N Source
- H+ [extracellular] + N(alpha)-acetyl-L-methionine [extracellular] <=> H+ [cytoplasm] + N(alpha)-acetyl-L-methionine [cytoplasm]. N-Acetylmethionine transport via proton symport, no gene assigned. MetaNetX MNXR137089. added after the Biolog update (PR #149); seed:rxn12570;N(alpha)-acetyl-L-methionine_S Source
- H+ [extracellular] + O(4)-phospho-L-tyrosine [extracellular] <=> H+ [cytoplasm] + O(4)-phospho-L-tyrosine [cytoplasm]. Phosphotyrosine transport via proton symport, no gene assigned. MetaNetX MNXR137095. added after the Biolog update (PR #149); seed:rxn12580;O(4)-phospho-L-tyrosine_P Source
- H2O + O(4)-phospho-L-tyrosine => L-tyrosine + phosphate in the cytoplasm. acid phosphatase / phosphotransferase, no gene assigned. MetaNetX MNXR104998. added after the Biolog update (PR #149); rhea:30863;O(4)-phospho-L-tyrosine_P Source
- H+ [extracellular] + Ala-His [extracellular] <=> H+ [cytoplasm] + Ala-His [cytoplasm]. Ala-His transport via proton symport, encoded by YJR152W or YKR093W or YKR093W or YJR152W or YKR093W or YJR152W or YKR093W or YJR152W or YKR093W or YKR093W or YJR152W. MetaNetX MNXR137107. added after the Biolog update (PR #149); seed:rxn12594;Ala-His_N Source
- H+ [cytoplasm] + Ala-His [cytoplasm] <=> H+ [vacuole] + Ala-His [vacuole]. Ala-His transport via proton symport, no gene assigned. MetaNetX MNXR137107. added after the Biolog update (PR #149); seed:rxn12594;Ala-His_N Source
- H2O + Ala-His => L-histidine + L-alanine in the vacuole. Cytosol non-specific dipeptidase (EC 3.4.13.18), no gene assigned. MetaNetX MNXR123347. added after the Biolog update (PR #149); rhea:37283;Ala-His_N Source
- thymidine 3'-monophosphate [extracellular] <=> thymidine 3'-monophosphate [cytoplasm]. thymidine 3-monophosphate transport, no gene assigned. added after the Biolog update (PR #149); thymidine 3'-monophosphate_P Source
- H2O + thymidine 3'-monophosphate => phosphate + thymidine in the cytoplasm. deoxynucleotide 3'-phosphatase (EC 3.1.3.34), no gene assigned. MetaNetX MNXR118741. added after the Biolog update (PR #149); rhea:37247;thymidine 3'-monophosphate_P Source
- thymidine 5'-monophosphate [extracellular] <=> thymidine 5'-monophosphate [cytoplasm]. thymidine 5-monophosphate transport, no gene assigned. added after the Biolog update (PR #149); thymidine 5'-monophosphate_P Source
- H2O + thymidine 5'-monophosphate => phosphate + thymidine in the cytoplasm. nucleotide-specific phosphatase (thymidine 5'-monophosphate), no gene assigned. added after the Biolog update (PR #149); thymidine 5'-monophosphate_P Source
- H+ [extracellular] + Gly-Glu [extracellular] <=> H+ [cytoplasm] + Gly-Glu [cytoplasm]. Gly-Glu transport via proton symport (extracellular to cytosol), encoded by YJR152W or YKR093W or YKR093W or YJR152W or YKR093W or YJR152W or YKR093W or YJR152W or YKR093W or YKR093W or YJR152W. added after the Biolog update (PR #149); Gly-Glu_N Source
- H+ [cytoplasm] + Gly-Glu [cytoplasm] <=> H+ [vacuole] + Gly-Glu [vacuole]. Gly-Glu transport via proton symport (cytosol to vacuole), no gene assigned. added after the Biolog update (PR #149); Gly-Glu_N Source
- H2O + Gly-Glu => L-glutamate + L-glycine in the vacuole. cytosol nonspecific dipeptidase (EC 3.4.13.18), no gene assigned. MetaNetX MNXR123352. added after the Biolog update (PR #149); rhea:36463;Gly-Glu_N Source